Model Exported from COBRA Toolbox (emilpaulitz/PCM): sulfolipid synthesis, prokaryotic pathway
Organism: an organism or community that the file does not name
3 reactions and 4 genes.

1. sulfoquinovosyl transferase (SQD2), EC 2.4.1.-
   UDP-6-sulfoquinovose [chloroplast] + [GL0201] DG(18:1(9Z)/16:0), prokaryotic [chloroplastMembrane] → Uridine diphosphate [chloroplast] + H+, proton [chloroplast] + [GL0501] SQDG(18:1(9Z)/16:0), prokaryotic [chloroplastMembrane]
   Genes: ATCol_0_5G10200

2. omega-6 fatty acid desaturase, chloroplastic (FAD6_h15), EC 1.14.19.23
   O2, oxygen [chloroplast] + 2 H+, proton [chloroplast] + 2 Reduced ferredoxin [chloroplast] + [GL0501] SQDG(18:1(9Z)/16:0), prokaryotic [chloroplastMembrane] → 2 H2O, water [chloroplast] + 2 Oxidized ferredoxin [chloroplast] + [GL0501] SQDG(18:2(9Z,12Z)/16:0), prokaryotic [chloroplastMembrane]
   Genes: ATCol_0_4G42120

3. sn-2 acyl-lipid omega-3 desaturase, chloroplastic (FAD7_8_h18), EC 1.14.19.35
   O2, oxygen [chloroplast] + 2 H+, proton [chloroplast] + 2 Reduced ferredoxin [chloroplast] + [GL0501] SQDG(18:2(9Z,12Z)/16:0), prokaryotic [chloroplastMembrane] → 2 H2O, water [chloroplast] + 2 Oxidized ferredoxin [chloroplast] + [GL0501] SQDG(18:3(9Z,12Z,15Z)/16:0), prokaryotic [chloroplastMembrane]
   Genes: ATCol_0_3G19540 or ATCol_0_5G14150
   Evidence: PMID 15545277